De Novo Triacylglycerol Biosynthesis TG(8:0/i-24:0/i-12:0) (PW147812)

Organism: Mus musculus
Category: Metabolic
Propagated by homology from PW038756

Description:
A triglyceride (TG, triacylglycerol, TAG, or triacylglyceride) is an ester derived from glycerol and three fatty acids. Triglycerides are the main constituents of body fat in humans and other animals, as well as vegetable fat. They are also present in the blood to enable the bidirectional transference of adipose fat and blood glucose from the liver, and are a major component of human skin oils. (Wikipedia) De novo biosynthesis of triglycerides is also known as the phosphatidic acid pathway, and it is mainly associated with the liver and adipose tissue. All membrane-localized enzymes are coloured dark green in the image. First, dihydroxyacetone phosphate (or glycerone phosphate) from glycolysis is used by the cytosolic enzyme glycerol-3-phosphate dehydrogenase [NAD(+)] to synthesize sn-glycerol 3-phosphate. Second, the mitochondrial outer membrane enzyme glycerol-3-phosphate acyltransferase esterifies an acyl-group to the sn-1 position of sn-glycerol 3-phosphate to form 1-acyl-sn-glycerol 3-phosphate (lysophosphatidic acid or LPA). The next three steps are localized to the endoplasmic reticulum membrane. The enzyme 1-acyl-sn-glycerol-3-phosphate acyltransferase converts LPA into phosphatidic acid (1,2-diacyl-sn-glycerol 3-phosphate) by esterifying an acyl-group to the sn-2 position of the glycerol backbone. Next, magnesium-dependent phosphatidate phosphatase catalyzes the conversion of phosphatidic acid into diacylglycerol. Last, the enzyme diacylglycerol O-acyltransferase synthesizes triacylglycerol from diacylglycerol and a fatty acyl-CoA.

Reactions among these elements:
1. Dihydroxyacetone phosphate + NADH => Glycerol 3-phosphate + NAD; enzyme: Glycerol-3-phosphate dehydrogenase [NAD(+)], cytoplasmic (Gpd1)
2. Octanoyl-CoA + Glycerol 3-phosphate => Coenzyme A + LysoPA(8:0/0:0); enzyme: Glycerol-3-phosphate acyltransferase (Gpam)
3. LysoPA(8:0/0:0) + Isotetracosanoyl-CoA => Coenzyme A + PA(8:0/i-24:0); enzyme: 1-Acyl-sn-glycerol-3-phosphate acyltransferase (Agpat2)
4. PA(8:0/i-24:0) + Water => DG(8:0/i-24:0/0:0) + Phosphate; enzyme: Phosphatidate phosphatase (Lpin1)
5. DG(8:0/i-24:0/0:0) + Isododecanoyl-CoA => TG(8:0/i-24:0/i-12:0) + Coenzyme A; enzyme: Diacylglycerol O-acyltransferase

Proteins:
Glycerol-3-phosphate dehydrogenase [NAD(+)], cytoplasmic (Gpd1, P13707)

Metabolites:
Coenzyme A; DG(8:0/i-24:0/0:0); Dihydroxyacetone phosphate; Glycerol 3-phosphate; Hydrogen Ion; Isododecanoyl-CoA; Isotetracosanoyl-CoA; LysoPA(8:0/0:0); NAD; NADH; Octanoyl-CoA; PA(8:0/i-24:0); Phosphate; TG(8:0/i-24:0/i-12:0); Water